A KEGG organism pathway
Organism: Streptomyces hygroscopicus subsp. jinggangensis 5008 (Prokaryotes > Bacteria > Actinomycetota > Streptomyces)
Projected from a reference pathway through KEGG orthologs, so not all of it need apply to this organism.

Reaction sequence 1:
Step 1: D-Fructose 6-phosphate => D-Glucosamine 6-phosphate. L-Glutamine + D-Fructose 6-phosphate <=> L-Glutamate + D-Glucosamine 6-phosphate (R00768, EC 2.6.1.16). Catalysed by glutamine---fructose-6-phosphate transaminase (isomerizing): SHJG_4292, SHJG_5838.
Step 2: D-Glucosamine 6-phosphate => alpha-D-Glucosamine 1-phosphate. alpha-D-Glucosamine 1-phosphate <=> D-Glucosamine 6-phosphate (R02060, EC 5.4.2.10). Catalysed by phosphoglucosamine mutase: SHJG_5835.
Step 3: alpha-D-Glucosamine 1-phosphate => N-Acetyl-alpha-D-glucosamine 1-phosphate. Acetyl-CoA + alpha-D-Glucosamine 1-phosphate <=> CoA + N-Acetyl-alpha-D-glucosamine 1-phosphate (R05332, EC 2.3.1.157). Catalysed by bifunctional UDP-N-acetylglucosamine pyrophosphorylase / glucosamine-1-phosphate N-acetyltransferase: SHJG_4594.
Step 4: N-Acetyl-alpha-D-glucosamine 1-phosphate => UDP-N-acetyl-alpha-D-glucosamine. UTP + N-Acetyl-alpha-D-glucosamine 1-phosphate <=> Diphosphate + UDP-N-acetyl-alpha-D-glucosamine (R00416, EC 2.7.7.23). Catalysed by bifunctional UDP-N-acetylglucosamine pyrophosphorylase / glucosamine-1-phosphate N-acetyltransferase: SHJG_4594.
Step 5: UDP-N-acetyl-alpha-D-glucosamine => UDP-N-acetyl-3-(1-carboxyvinyl)-D-glucosamine. Phosphoenolpyruvate + UDP-N-acetyl-alpha-D-glucosamine <=> UDP-N-acetyl-3-(1-carboxyvinyl)-D-glucosamine + Orthophosphate (R00660, EC 2.5.1.7). Catalysed by UDP-N-acetylglucosamine 1-carboxyvinyltransferase: SHJG_4422, SHJG_7069.
Step 6: UDP-N-acetyl-3-(1-carboxyvinyl)-D-glucosamine => UDP-N-acetylmuramate. UDP-N-acetylmuramate + NAD+ <=> UDP-N-acetyl-3-(1-carboxyvinyl)-D-glucosamine + NADH + H+ (R03191, EC 1.3.1.98). Catalysed by UDP-N-acetylmuramate dehydrogenase: SHJG_5769. Alternatively: UDP-N-acetylmuramate + NADP+ <=> UDP-N-acetyl-3-(1-carboxyvinyl)-D-glucosamine + NADPH + H+ (R03192, EC 1.3.1.98). Catalysed by UDP-N-acetylmuramate dehydrogenase: SHJG_5769.

Reaction sequence 2:
Step 1: alpha-D-Glucose => alpha-D-Glucose 6-phosphate. ATP + alpha-D-Glucose <=> ADP + alpha-D-Glucose 6-phosphate (R01786, EC 2.7.1.2). Catalysed by glucokinase: SHJG_2527, SHJG_3609, SHJG_4831, SHJG_7311. Alternatively: Polyphosphate + alpha-D-Glucose <=> Polyphosphate + alpha-D-Glucose 6-phosphate (R02189, EC 2.7.1.63). Catalysed by polyphosphate glucokinase: SHJG_6151.
Step 2: alpha-D-Glucose 6-phosphate => D-Glucose 1-phosphate. D-Glucose 1-phosphate <=> alpha-D-Glucose 6-phosphate (R00959, EC 5.4.2.2). Catalysed by phosphoglucomutase: SHJG_1995.
Step 3: D-Glucose 1-phosphate => UDP-glucose. UTP + D-Glucose 1-phosphate <=> Diphosphate + UDP-glucose (R00289, EC 2.7.7.9). Catalysed by UTP--glucose-1-phosphate uridylyltransferase: SHJG_4652, SHJG_7333.

Reaction sequence 3:
Step 1: D-Fructose 6-phosphate <=> D-Mannose 6-phosphate. D-Mannose 6-phosphate <=> D-Fructose 6-phosphate (R00772, EC 5.3.1.8). Catalysed by mannose-6-phosphate isomerase: SHJG_1955, SHJG_4492.
Step 2: D-Mannose 6-phosphate <=> D-Mannose 1-phosphate (R01818, EC 5.4.2.8). Catalysed by phosphomannomutase: SHJG_4495, SHJG_6030; mannose-1-phosphate guanylyltransferase / phosphomannomutase: SHJG_2805.
Step 3: D-Mannose 1-phosphate => GDP-mannose. GTP + D-Mannose 1-phosphate <=> Diphosphate + GDP-mannose (R00885, EC 2.7.7.13). Catalysed by mannose-1-phosphate guanylyltransferase: SHJG_4506; mannose-1-phosphate guanylyltransferase / phosphomannomutase: SHJG_2805.

Reaction sequence 4:
Step 1: alpha-D-Galactose => alpha-D-Galactose 1-phosphate. ATP + alpha-D-Galactose <=> ADP + alpha-D-Galactose 1-phosphate (R01092, EC 2.7.1.6). Catalysed by galactokinase: SHJG_4609.
Step 2: alpha-D-Galactose 1-phosphate => UDP-alpha-D-galactose. UDP-glucose + alpha-D-Galactose 1-phosphate <=> D-Glucose 1-phosphate + UDP-alpha-D-galactose (R00955, EC 2.7.7.12). Catalysed by UDPglucose--hexose-1-phosphate uridylyltransferase: SHJG_4611.

Reaction sequence 5 (genes listed for only part of it):
Step 1: Sedoheptulose 7-phosphate <=> D-glycero-beta-D-manno-Heptose 7-phosphate (R05645, EC 5.3.1.28). Catalysed by D-sedoheptulose 7-phosphate isomerase: SHJG_2253.
Step 2: D-glycero-beta-D-manno-Heptose 7-phosphate => D-glycero-beta-D-manno-Heptose 1,7-bisphosphate. ATP + D-glycero-beta-D-manno-Heptose 7-phosphate <=> ADP + D-glycero-beta-D-manno-Heptose 1,7-bisphosphate (R05646, EC 2.7.1.167). Catalysed by D-beta-D-heptose 7-phosphate kinase / D-beta-D-heptose 1-phosphate adenosyltransferase: SHJG_2252.
Step 3: D-glycero-beta-D-manno-Heptose 1,7-bisphosphate => D-glycero-beta-D-manno-Heptose 1-phosphate. D-glycero-beta-D-manno-Heptose 1,7-bisphosphate + H2O <=> D-glycero-beta-D-manno-Heptose 1-phosphate + Orthophosphate (R05647, EC 3.1.3.82). Catalysed by D-glycero-D-manno-heptose 1,7-bisphosphate phosphatase: SHJG_2257.
Step 4: D-glycero-beta-D-manno-Heptose 1-phosphate => ADP-D-glycero-beta-D-manno-heptose. ATP + D-glycero-beta-D-manno-Heptose 1-phosphate <=> Diphosphate + ADP-D-glycero-beta-D-manno-heptose (R05644, EC 2.7.7.70). Catalysed by D-beta-D-heptose 7-phosphate kinase / D-beta-D-heptose 1-phosphate adenosyltransferase: SHJG_2252.
Step 5: ADP-D-glycero-beta-D-manno-heptose => ADP-L-glycero-beta-D-manno-heptose. Reaction R05176. No gene is listed for this step.

Reaction sequence 6 (genes listed for only part of it):
Step 1: Sedoheptulose 7-phosphate <=> D-glycero-alpha-D-manno-Heptose 7-phosphate (R09769, EC 5.3.1.28). Catalysed by D-sedoheptulose 7-phosphate isomerase: SHJG_2253.
Step 2: D-glycero-alpha-D-manno-Heptose 7-phosphate => D-glycero-alpha-D-manno-Heptose 1,7-bisphosphate. Reaction R09770. No gene is listed for this step.
Step 3: D-glycero-alpha-D-manno-Heptose 1,7-bisphosphate => D-glycero-alpha-D-manno-Heptose 1-phosphate. D-glycero-alpha-D-manno-Heptose 1,7-bisphosphate + H2O <=> D-glycero-alpha-D-manno-Heptose 1-phosphate + Orthophosphate (R09771, EC 3.1.3.83). Catalysed by D-glycero-D-manno-heptose 1,7-bisphosphate phosphatase: SHJG_2257.
Step 4: D-glycero-alpha-D-manno-Heptose 1-phosphate => GDP-D-glycero-alpha-D-manno-heptose. Reaction R09772. No gene is listed for this step.

Reaction sequence 7 (genes listed for only part of it):
Step 1: D-Glucose 1-phosphate => dTDP-glucose. Reaction R02328. No gene is listed for this step.
Step 2: dTDP-glucose => dTDP-4-oxo-6-deoxy-D-glucose. dTDP-glucose <=> dTDP-4-oxo-6-deoxy-D-glucose + H2O (R06513, EC 4.2.1.46). Catalysed by dTDP-glucose 4,6-dehydratase: SHJG_2260, SHJG_8135.
Step 3: dTDP-4-oxo-6-deoxy-D-glucose <=> dTDP-4-dehydro-beta-L-rhamnose (R06514, EC 5.1.3.13). Catalysed by dTDP-4-dehydrorhamnose 3,5-epimerase: SHJG_6988.
Step 4: dTDP-4-dehydro-beta-L-rhamnose => dTDP-6-deoxy-beta-L-talose. Reaction R10190 or R02776. No gene is listed for this step.

Further reactions:
N-Acetyl-D-mannosamine 6-phosphate => N-Acetylneuraminate 9-phosphate. N-Acetylneuraminate 9-phosphate + Orthophosphate <=> N-Acetyl-D-mannosamine 6-phosphate + Phosphoenolpyruvate + H2O (R04435, EC 2.5.1.56). Catalysed by N-acetylneuraminate synthase: SHJG_5999.
D-Glucose 1-phosphate => CDP-glucose. CTP + D-Glucose 1-phosphate <=> Diphosphate + CDP-glucose (R00956, EC 2.7.7.33). Catalysed by glucose-1-phosphate cytidylyltransferase: SHJG_6995.
UDP-N-acetyl-alpha-D-glucosamine => UDP-N-acetyl-2-amino-2-deoxy-D-glucuronate. UDP-N-acetyl-alpha-D-glucosamine + 2 NAD+ + H2O <=> UDP-N-acetyl-2-amino-2-deoxy-D-glucuronate + 2 NADH + 2 H+ (R00421, EC 1.1.1.136). Catalysed by UDP-N-acetyl-D-glucosamine dehydrogenase: SHJG_3928, SHJG_5869.
1,6-Anhydro-N-acetyl-beta-muramate => N-Acetylmuramic acid 6-phosphate. ATP + 1,6-Anhydro-N-acetyl-beta-muramate + H2O <=> ADP + N-Acetylmuramic acid 6-phosphate (R12755, EC 2.7.1.170). Catalysed by anhydro-N-acetylmuramic acid kinase: SHJG_0681.
N-Acetyl-D-mannosamine => N-Acetylneuraminate. N-Acetylneuraminate + Orthophosphate <=> N-Acetyl-D-mannosamine + Phosphoenolpyruvate + H2O (R01804, EC 2.5.1.56). Catalysed by N-acetylneuraminate synthase: SHJG_5999.
UDP-glucose => UDP-glucuronate. UDP-glucose + H2O + 2 NAD+ <=> UDP-glucuronate + 2 NADH + 2 H+ (R00286, EC 1.1.1.22). Catalysed by UDPglucose 6-dehydrogenase: SHJG_4519, SHJG_5830.
UDP-glucose <=> UDP-alpha-D-galactose (R00291, EC 5.1.3.2). Catalysed by UDP-glucose 4-epimerase: SHJG_4084, SHJG_4610, SHJG_5598, SHJG_7642.
D-Glucose 1-phosphate => ADP-glucose. ATP + D-Glucose 1-phosphate <=> Diphosphate + ADP-glucose (R00948, EC 2.7.7.27). Catalysed by glucose-1-phosphate adenylyltransferase: SHJG_7840.
GDP-mannose => GDP-D-mannuronate. GDP-mannose + H2O + 2 NAD+ <=> GDP-D-mannuronate + 2 NADH + 2 H+ (R00880, EC 1.1.1.132). Catalysed by GDP-mannose 6-dehydrogenase: SHJG_7006.
GDP-mannose <=> GDP-L-galactose (R00889, EC 5.1.3.18). Catalysed by GDP-D-mannose 3', 5'-epimerase: SHJG_0631.
GDP-mannose <=> GDP-L-gulose (R07672, EC 5.1.3.18). Catalysed by GDP-D-mannose 3', 5'-epimerase: SHJG_0631.
dTDP-6-deoxy-beta-L-talose <=> dTDP-L-rhamnose (R10279, EC 5.1.3.25). Catalysed by dTDP-L-rhamnose 4-epimerase: SHJG_7993.
alpha-D-Glucose 6-phosphate <=> D-Fructose 6-phosphate (R13199, EC 5.3.1.9). Catalysed by glucose-6-phosphate isomerase: SHJG_3397, SHJG_7573.
D-Fructose => D-Fructose 6-phosphate. ATP + D-Fructose <=> ADP + D-Fructose 6-phosphate (R00760, EC 2.7.1.4). Catalysed by fructokinase: SHJG_3413.

The pathway described above: Biosynthesis of nucleotide sugars - Streptomyces hygroscopicus subsp. jinggangensis 5008
KEGG pathway shy01250
Class: Pathway map

Modules complete in this genome:
UDP-Glc biosynthesis, Glc => UDP-Glc (M00549)
UDP-Gal biosynthesis, Gal => UDP-Gal (M00554)
UDP-GlcNAc biosynthesis, prokaryotes, Fru-6P => UDP-GlcNAc (M00909)
UDP-MurNAc biosynthesis, Fru-6P => UDP-MurNAc (M00995)
GDP-Man biosynthesis, Fru-6P => GDP-Man (M01000)
